Path2Models BMID000000142179: Carbon fixation pathways in prokaryotes
Organism: Propionibacterium acidipropionici (strain ATCC 4875 / DSM 20272 / JCM 6432 / NBRC 12425 / NCIMB 8070)
27 reactions and 47 genes.
The model assigns no subsystems; reactions are grouped by the KEGG pathway of their KEGG reaction, so a group may be only a fragment of its pathway. Arrows are two-way because the pipeline did not curate directions.

reaction | equation | compartment | EC | gene rule | PMID
MNXR3972_i: 2-oxoglutarate:ferredoxin oxidoreductase (decarboxylating) | 2 H(+) + CO(2) + 2 reduced ferredoxin + succinyl-CoA(5-) <=> CoA + 2 oxidized ferredoxin + 2-oxoglutarate | intracellular | 1.2.7.3 | PACID_26150 or PACID_26160 or PACID_12130 or PACID_16890 or PACID_19760 or PACID_24290 | -
MNXR31729_i: Isocitrate:NADP+ oxidoreductase (decarboxylating) | CO(2) + 2-oxoglutarate + NADPH <=> NADP(+) + isocitrate(3-) | intracellular | 1.1.1.42 | PACID_24540 | -
MNXR30609_i: isocitrate hydro-lyase (cis-aconitate-forming) | H2O + cis-aconitate(3-) <=> isocitrate(3-) | intracellular | 4.2.1.3 | PACID_16330 | -
MNXR8994_i: 3-oxopropanoate:NADP+ oxidoreductase (CoA-malonylating) | H(+) + malonyl-CoA(5-) + NADPH <=> CoA + 3-oxopropanoate + NADP(+) | intracellular | 1.2.1.-, 1.2.1.18, 1.2.1.75 | PACID_01320 or PACID_34160 | -
MNXR3642_i: 5,10-methylenetetrahydrofolate:NADP+ oxidoreductase | (6R)-5,10-methylenetetrahydrofolate + NADP(+) <=> (6R)-5,10-methenyltetrahydrofolate + NADPH | intracellular | 1.5.1.5 | PACID_24600 | -
MNXR3641_i: 5,10-Methenyltetrahydrofolate 5-hydrolase (decyclizing) | H2O + (6R)-5,10-methenyltetrahydrofolate <=> H(+) + 10-formyltetrahydrofolate(2-) | intracellular | 3.5.4.9, 6.3.4.3 | PACID_24600 | -
MNXR2319_i: Formate:tetrahydrofolate ligase (ADP-forming) | ATP + formate + (6S)-5,6,7,8-tetrahydrofolate <=> 10-formyltetrahydrofolate(2-) + ADP + phosphate | intracellular | 3.5.4.9, 6.3.4.3 | PACID_01400 or PACID_24620 or PACID_24630 | -
MNXR56605_i: pyruvate:ferredoxin 2-oxidoreductase (CoA-acetylating) | H(+) + CO(2) + reduced ferredoxin + acetyl-CoA(4-) <=> CoA + oxidized ferredoxin + pyruvate | intracellular | 1.2.7.-, 1.2.7.1 | PACID_15020 or PACID_16890 or PACID_24290 or PACID_31100 or PACID_31110 or PACID_31120 or PACID_05170 | -
MNXR4112_i: Pyruvate:carbon-dioxide ligase (ADP-forming) | pyruvate + ATP + bicarbonate <=> H(+) + oxaloacetate + ADP + phosphate | intracellular | 6.4.1.1 | PACID_00400 or PACID_02190 or PACID_07970 | -
MNXR3464_i: (S)-malate:NAD+ oxidoreductase | H(+) + NADH(2-) + oxaloacetate <=> NAD(+) + (S)-malate | intracellular | 1.1.1.299, 1.1.1.37, 1.1.1.38 | PACID_24560 | -
MNXR2338_i: (S)-malate hydro-lyase (fumarate-forming) | H2O + fumarate(2-) <=> (S)-malate | intracellular | 4.2.1.2 | PACID_33440 | -
MNXR14596_i: succinyl-CoA:malate CoA-transferase | succinyl-CoA(5-) + (S)-malate <=> (S)-malyl-CoA + succinate(2-) | intracellular | 2.8.3.- | PACID_24700 or PACID_24710 | -
MNXR4958_i: Succinate:CoA ligase (ADP-forming) | ADP + phosphate + succinyl-CoA(5-) <=> CoA + succinate(2-) + ATP | intracellular | 6.2.1.4, 6.2.1.5 | PACID_24700 or PACID_24710 | -
MNXR55430_i: Succinate:(acceptor) oxidoreductase | H(+) + succinate(2-) + FAD <=> H(+) + FADH2 + fumarate(2-) | intracellular | 1.3.5.1, 1.3.99.1 | PACID_18400 or PACID_18410 or PACID_18420 or PACID_21310 or PACID_21320 or PACID_21330 | -
MNXR3644_i: 5-methyltetrahydrofolate:NAD+ oxidoreductase | H(+) + NADH(2-) + (6R)-5,10-methylenetetrahydrofolate <=> 5-methyltetrahydrofolate(2-) + NAD(+) | intracellular | 1.5.1.20 | PACID_12530 | -
MNXR389_i: acetyl-CoA:oxaloacetate C-acetyltransferase [(pro-S)-carboxymethyl-forming, ADP-phosphorylating] | CoA + citrate + ATP <=> acetyl-CoA(4-) + oxaloacetate + ADP + phosphate | intracellular | 2.3.3.8, 4.1.3.6 | PACID_21030 or PACID_33270 or PACID_26230 | -
MNXR453_i: Acetate:CoA ligase (AMP-forming) | diphosphate(3-) + AMP + acetyl-CoA(4-) <=> CoA + acetate + ATP | intracellular | 6.2.1.1 | PACID_13940 | -
MNXR358_i: Acetyl-CoA:carbon-dioxide ligase (ADP-forming) | H(+) + malonyl-CoA(5-) + ADP + phosphate <=> acetyl-CoA(4-) + ATP + bicarbonate | intracellular | 6.4.1.2 | PACID_24270 | -
MNXR4384_i: Propanoyl-CoA:carbon-dioxide ligase (ADP-forming) | H(+) + (S)-methylmalonyl-CoA(5-) + ADP + phosphate <=> ATP + bicarbonate + propionyl-CoA(4-) | intracellular | 6.4.1.3 | PACID_24180 | -
MNXR4389_i: ATP:pyruvate,phosphate phosphotransferase | pyruvate + ATP + phosphate <=> H(+) + diphosphate(3-) + AMP + phosphoenolpyruvate | intracellular | 2.7.9.1 | PACID_07000 | -
MNXR4414_i: ATP:pyruvate,water phosphotransferase | H2O + pyruvate + ATP <=> 2 H(+) + AMP + phosphoenolpyruvate + phosphate | intracellular | 2.7.9.2 | PACID_26780 or PACID_12960 | -
MNXR443_i: citrate hydro-lyase (cis-aconitate-forming) | H2O + cis-aconitate(3-) <=> citrate | intracellular | 4.2.1.3, 4.2.1.4 | PACID_16330 | -
MNXR1863_i: (S)-3-Hydroxybutanoyl-CoA hydro-lyase | H2O + crotonoyl-CoA(4-) <=> (S)-3-hydroxybutanoyl-CoA(4-) | intracellular | 4.2.1.-, 4.2.1.116, 4.2.1.17, 4.2.1.55 | PACID_26100 | -
MNXR3604_i: (R)-Methylmalonyl-CoA CoA-carbonylmutase | succinyl-CoA(5-) <=> (R)-methylmalonyl-CoA(5-) | intracellular | 5.4.99.2 | PACID_11200 or PACID_11210 | -
MNXR3601_i: Methylmalonyl-CoA epimerase | (R)-methylmalonyl-CoA(5-) <=> (S)-methylmalonyl-CoA(5-) | intracellular | 5.1.99.1 | PACID_19260 | -
MNXR4458_i: 3-Hydroxypropionyl-CoA hydro-lyase | H2O + acryloyl-CoA(4-) <=> 3-hydroxypropanoyl-CoA(4-) | intracellular | 4.2.1.116, 4.2.1.17 | PACID_26100 | -
MNXR61082_i: (3S)-citramalyl-CoA hydro-lyase (mesaconyl-C4-CoA-forming) | (3S)-citramalyl-CoA(5-) <=> mesaconyl-C4-CoA + H2O | intracellular | - | PACID_30670 | -